One subsystem of LPL_RA8 (Devlin-Moyer/macaw), a genome-scale metabolic model of Lactiplantibacillus plantarum WCFS1: 5 reactions and 6 genes.

1. phosphoglycerate kinase;3-phosphoglycerate kinase, EC 2.7.2.3
   ATP + 3-phospho-D-glycerate <-> ADP + 3-phospho-D-glyceroyl-phosphate  (system)
   Genes: lp_0790

2. glyceraldehyde-3-phosphate dehydrogenase;glyceraldehyde 3-phosphate dehydrogenase;NAD+-dependent glyceraldehyde-3-phosphate dehydrogenase;NAD-dependent glyceraldehyde-3-phosphate dehydrogenase, EC 1.2.1.12
   D-glyceraldehyde 3-phosphate + NAD+ + phosphate <-> 3-phospho-D-glyceroyl-phosphate + NADH + H+  (system)
   Genes: lp_0789

3. triosephosphate isomerase;triose-phosphate isomerase;D-glyceraldehyde-3-phosphate aldose-ketose-isomerase;triose phosphate isomerase, EC 5.3.1.1
   D-glyceraldehyde 3-phosphate <-> glycerone phosphate  (system)
   Genes: lp_0791

4. enolase;phosphoglycerate enolase;phosphopyruvate hydratase, EC 4.2.1.11
   2-phospho-D-glycerate <-> phosphoenolpyruvate + H2O  (system)
   Genes: lp_0792 or lp_1920

5. pyruvate kinase, EC 2.7.1.40
   ADP + phosphoenolpyruvate + H+ -> ATP + pyruvate  (system)
   Genes: lp_1897

Subsystem: glycerol degradation to butanol